One subsystem of mit1002_rast_omegga.mdl.all_sequential_gf_bio1 (wosnat/alteromonas_curation_feb2025), a genome-scale metabolic model of an organism or community that the file does not name: 9 reactions and 2 genes.
The model file names no subsystems; reactions are grouped by the subsystem or pathway that their identifiers have in BiGG, VMH, KEGG or MetaCyc, so a group may be only a fragment of its pathway.

1. 1-Deoxy-D-xylulose-5-phosphate isomeroreductase, EC 1.1.1.267
   NADP + 2-C-methyl-D-erythritol4-phosphate ⇌ NADPH + H+ + 1-deoxy-D-xylulose5-phosphate  (cytosol)
   Genes: 984_gene

2. (R)-Mevalonate:NADP+ oxidoreductase (CoA acylating), EC 1.1.1.34
   HMG-CoA + 2 NADPH + 2 H+ → Mevalonic acid + 2 NADP + CoA  (cytosol)

3. ATP:(R)-mevalonate 5-phosphotransferase, EC 2.7.1.36
   ATP + Mevalonic acid → 5-phosphomevalonate + ADP + H+  (cytosol)

4. ATP:(R)-5-phosphomevalonate phosphotransferase, EC 2.7.4.2
   ATP + H+ + 5-phosphomevalonate → ADP + 5-diphosphomevalonate  (cytosol)

5. ATP:(R)-5-diphosphomevalonate carboxy-lyase (adding ATP; isopentenyl-diphosphate-forming), EC 4.1.1.33
   5-diphosphomevalonate + ATP → ADP + Phosphate + CO2 + Isopentenyldiphosphate  (cytosol)

6. Geranyl-diphosphate:isopentenyl-diphosphate geranyltrans-transferase, EC 2.5.1.10
   Isopentenyldiphosphate + Geranyldiphosphate → PPi + H+ + Farnesyldiphosphate  (cytosol)
   Genes: 2602_gene

7. (2E,6E)-farnesyl-diphosphate:isopentenyl-diphosphate farnesyltranstransferase (adding 3 isopentenyl units), EC 2.5.1.83
   3 Isopentenyldiphosphate + Farnesyldiphosphate → 3 PPi + 3 H+ + all-trans-Hexaprenyl diphosphate  (cytosol)

8. Isopentenyl-diphosphate delta3-delta2-isomerase, EC 5.3.3.2
   Isopentenyldiphosphate → DMAPP  (cytosol)

9. Dimethylallyl-diphosphate:isopentenyl-diphosphate, EC 2.5.1.1
   Isopentenyldiphosphate + DMAPP → PPi + H+ + Geranyldiphosphate  (cytosol)

Subsystem: Terpenoid backbone biosynthesis